Pathway: Teichoic acid biosynthesis - Streptococcus pneumoniae G54 (serotype 19F)
KEGG pathway spx00552
Organism: Streptococcus pneumoniae G54 (serotype 19F) (Prokaryotes > Bacteria > Bacilli > Streptococcus)
Projected from a reference pathway through KEGG orthologs, so not all of it need apply to this organism.
Class: Metabolism > Glycan biosynthesis and metabolism

Teichoic acids (TAs) are a class of cell surface glycopolymers found in the cell wall of Gram-positive bacteria. They are anionic polymers consisting of glycerol phosphate (GroP) or ribitol phosphate (RboP) repeat units linked by phosphodiester bonds. There are two types of teichoic acids: wall teichoic acid (WTA), which is attached to peptidoglycan by a disaccharide linkage unit, and lipoteichoic acid (LTA), which is attached to the plasma membrane by the Glc-DAG anchor. The repat units of both WTA and LTA may further be modified by glycosyl residues and/or D-alanine esters, generating structural variations.

## Reactions
Choline => Choline phosphate. ATP + Choline <=> ADP + Choline phosphate (R01021, EC 2.7.1.32). Catalysed by choline kinase: SPG_1163.
Choline phosphate => CDP-choline. CTP + Choline phosphate <=> Diphosphate + CDP-choline (R01890, EC 2.7.7.15). Catalysed by choline-phosphate cytidylyltransferase: SPG_1161.
CDP-choline + (FucNAc4N)1 (GalNAc)2 (Glc)1 (Rib-ol)1 (P)1 (PP-Und)1 => (Cho)1 (FucNAc4N)1 (GalNAc)2 (Glc)1 (Rib-ol)1 (P)2 (PP-Und)1. CDP-choline + G13199 <=> CMP + G13200 (R12821, EC 2.7.8.-). Catalysed by lipopolysaccharide cholinephosphotransferase: SPG_1167, cpsG (SPG_0320).
(Cho)1 (FucNAc4N)1 (GalNAc)2 (Glc)1 (Rib-ol)1 (P)2 (PP-Und)1 + CDP-choline => (Cho)2 (FucNAc4N)1 (GalNAc)2 (Glc)1 (Rib-ol)1 (P)3 (PP-Und)1. CDP-choline + G13200 <=> CMP + G13201 (R12822, EC 2.7.8.-). Catalysed by teichoic acid cholinephosphotransferase: SPG_1168.
(Cho)2 (FucNAc4N)1 (GalNAc)2 (Glc)1 (Rib-ol)1 (P)3 (PP-Und)1 => (Cho)4 (FucNAc4N)2 (GalNAc)4 (Glc)2 (Rib-ol)2 (*)1 (P)6 (PP-Und)1. n G13201 <=> (n-1) di-trans,poly-cis-Undecaprenyl diphosphate + G13202 (R12823, EC 2.4.1.-). Catalysed by teichoic acid polymerase: SPG_1305.
alpha-Glc-DAG + (Cho)4 (FucNAc4N)2 (GalNAc)4 (Glc)2 (Rib-ol)2 (*)1 (P)6 (PP-Und)1 => (Cho)4 (DAG)1 (FucNAc4N)2 (GalNAc)4 (Glc)3 (Rib-ol)2 (*)1 (P)6. G13202 + alpha-Glc-DAG <=> G13203 + di-trans,poly-cis-Undecaprenyl diphosphate (R12905). Catalysed by lipoteichoic acid ligase: SPG_1780.
di-trans,poly-cis-Undecaprenyl diphosphate => di-trans,poly-cis-Undecaprenyl phosphate. di-trans,poly-cis-Undecaprenyl diphosphate + H2O <=> di-trans,poly-cis-Undecaprenyl phosphate + Orthophosphate (R05627, EC 3.6.1.27). Catalysed by undecaprenyl-diphosphatase: bacA (SPG_0421); undecaprenyl-diphosphatase: SPG_0443.
D-Alanine + (DAG)1 (Glc)2 (GlcNAc)1 (Gro)2 (*)1 (P)2 => (Ala)1 (DAG)1 (Glc)2 (GlcNAc)1 (Gro)2 (*)1 (P)2. ATP + D-Alanine + G13185 <=> AMP + Diphosphate + G13186 (R12812, EC 6.1.1.13). Catalysed by D-alanine--poly(phosphoribitol) ligase subunit 1: dltA (SPG_2118); membrane protein involved in D-alanine export: dltB (SPG_2117); D-alanine transfer protein: dltD (SPG_2115); D-alanine--poly(phosphoribitol) ligase subunit 2: dltC (SPG_2116).
D-Alanine + (DAG)1 (Gal)2 (Glc)1 (Gro)2 (*)1 (P)2 => (Ala)1 (DAG)1 (Gal)2 (Glc)1 (Gro)2 (*)1 (P)2. ATP + D-Alanine + G13192 <=> AMP + Diphosphate + G13193 (R12904, EC 6.1.1.13). Catalysed by D-alanine--poly(phosphoribitol) ligase subunit 1: dltA; membrane protein involved in D-alanine export: dltB; D-alanine transfer protein: dltD; D-alanine--poly(phosphoribitol) ligase subunit 2: dltC.
di-trans,poly-cis-Undecaprenyl phosphate + UDP-AATGal => (FucNAc4N)1 (PP-Und)1. UDP-AATGal + di-trans,poly-cis-Undecaprenyl phosphate <=> G13195 + UMP (R12816, EC 2.7.8.-). Catalysed by AATGal transferase: SPG_1722.
UDP-D-glucose + (FucNAc4N)1 (PP-Und)1 => (FucNAc4N)1 (Glc)1 (PP-Und)1. UDP-D-glucose + G13195 <=> UDP + G13196 (R12817, EC 2.4.1.-). Catalysed by teichoic acid beta-1,3-glucosyltransferase: SPG_0099.
CDP-ribitol + (FucNAc4N)1 (Glc)1 (PP-Und)1 => (FucNAc4N)1 (Glc)1 (Rib-ol)1 (P)1 (PP-Und)1. CDP-ribitol + G13196 <=> CMP + G13197 (R12818). Catalysed by teichoic acid ribitol-phosphate transferase: SPG_1308.
UDP-N-acetyl-D-galactosamine + (FucNAc4N)1 (Glc)1 (Rib-ol)1 (P)1 (PP-Und)1 => (FucNAc4N)1 (GalNAc)1 (Glc)1 (Rib-ol)1 (P)1 (PP-Und)1. UDP-N-acetyl-D-galactosamine + G13197 <=> UDP + G13198 (R12819, EC 2.4.1.-). Catalysed by teichoic acid N-acetylgalactosaminyltransferase: SPG_1306.
UDP-N-acetyl-D-galactosamine + (FucNAc4N)1 (GalNAc)1 (Glc)1 (Rib-ol)1 (P)1 (PP-Und)1 => (FucNAc4N)1 (GalNAc)2 (Glc)1 (Rib-ol)1 (P)1 (PP-Und)1. UDP-N-acetyl-D-galactosamine + G13198 <=> UDP + G13199 (R12820, EC 2.4.1.-). Catalysed by teichoic acid N-acetylgalactosaminyltransferase: SPG_1307.
N-Acetyl-alpha-D-glucosaminyl-diphospho-ditrans,octacis-undecaprenol + UDP-N-acetyl-D-mannosamine => N-Acetyl-beta-D-mannosaminyl-(1->4)-N-acetyl-alpha-D-glucosaminyl-diphospho-ditrans,octacis-undecaprenol. UDP-N-acetyl-D-mannosamine + N-Acetyl-alpha-D-glucosaminyl-diphospho-ditrans,octacis-undecaprenol <=> N-Acetyl-beta-D-mannosaminyl-(1->4)-N-acetyl-alpha-D-glucosaminyl-diphospho-ditrans,octacis-undecaprenol + UDP (R06129, EC 2.4.1.187). Catalysed by N-acetylglucosaminyldiphosphoundecaprenol N-acetyl-beta-D-mannosaminyltransferase: cpsF (SPG_0319).
D-Alanine + alpha-Glycosylated WTA => (Ala)1 (Glc)1 (GlcNAc)1 (Gro)2 (ManNAc)1 (*)1 (P)2 (PP-Und)1. ATP + D-Alanine + alpha-Glycosylated WTA <=> AMP + Diphosphate + G13180 (R12863, EC 6.1.1.13). Catalysed by D-alanine--poly(phosphoribitol) ligase subunit 1: dltA; membrane protein involved in D-alanine export: dltB; D-alanine transfer protein: dltD; D-alanine--poly(phosphoribitol) ligase subunit 2: dltC.
D-Alanine + beta-Glycosylated WTA => (Ala)1 (Glc)1 (GlcNAc)1 (Gro)1 (ManNAc)1 (Rib-ol)2 (*)1 (P)3 (PP-Und)1. ATP + D-Alanine + beta-Glycosylated WTA <=> AMP + Diphosphate + G13171 (R12867, EC 6.1.1.13). Catalysed by D-alanine--poly(phosphoribitol) ligase subunit 1: dltA; membrane protein involved in D-alanine export: dltB; D-alanine transfer protein: dltD; D-alanine--poly(phosphoribitol) ligase subunit 2: dltC.
D-Alanine + alpha-O-GlcNAcylated WTA => (Ala)1 (GlcNAc)2 (Gro)2 (ManNAc)1 (Rib-ol)1 (*)1 (P)3 (PP-Und)1. ATP + D-Alanine + alpha-O-GlcNAcylated WTA <=> AMP + Diphosphate + G13175 (R12871, EC 6.1.1.13). Catalysed by D-alanine--poly(phosphoribitol) ligase subunit 1: dltA; membrane protein involved in D-alanine export: dltB; D-alanine transfer protein: dltD; D-alanine--poly(phosphoribitol) ligase subunit 2: dltC.
D-Alanine + beta-O-GlcNAcylated WTA => (Ala)1 (GlcNAc)2 (Gro)2 (ManNAc)1 (Rib-ol)1 (*)1 (P)3 (PP-Und)1. ATP + D-Alanine + beta-O-GlcNAcylated WTA <=> AMP + Diphosphate + G13177 (R12873, EC 6.1.1.13). Catalysed by D-alanine--poly(phosphoribitol) ligase subunit 1: dltA; membrane protein involved in D-alanine export: dltB; D-alanine transfer protein: dltD; D-alanine--poly(phosphoribitol) ligase subunit 2: dltC.
D-Alanine + (GlcNAc)2 (Gro)2 (ManNAc)1 (Rib-ol)1 (*)1 (P)3 (PP-Und)1 => (Ala)1 (GlcNAc)2 (Gro)2 (ManNAc)1 (Rib-ol)1 (*)1 (P)3 (PP-Und)1. ATP + D-Alanine + G13178 <=> AMP + Diphosphate + G13179 (R12875, EC 6.1.1.13). Catalysed by D-alanine--poly(phosphoribitol) ligase subunit 1: dltA; membrane protein involved in D-alanine export: dltB; D-alanine transfer protein: dltD; D-alanine--poly(phosphoribitol) ligase subunit 2: dltC.
UDP-N-acetyl-alpha-D-glucosamine => UDP-2-acetamido-4-dehydro-2,6-dideoxyglucose. UDP-N-acetyl-alpha-D-glucosamine <=> UDP-2-acetamido-4-dehydro-2,6-dideoxyglucose + H2O (R10266, EC 4.2.1.135). Catalysed by UDP-N-acetylglucosamine 4,6-dehydratase: SPG_0100.
UDP-2-acetamido-4-dehydro-2,6-dideoxyglucose => UDP-AATGal. UDP-2-acetamido-4-dehydro-2,6-dideoxyglucose + L-Glutamate <=> UDP-AATGal + 2-Oxoglutarate (R12906, EC 2.6.1.-). Catalysed by UDP-4-amino-4,6-dideoxy-N-acetyl-beta-L-altrosamine / UDP-2-acetamido-4-dehydro-2,6-dideoxyglucose transaminase: SPG_1721.
UDP-D-glucose + 1,2-Diacyl-sn-glycerol => alpha-Glc-DAG. UDP-D-glucose + 1,2-Diacyl-sn-glycerol <=> UDP + alpha-Glc-DAG (R12902, EC 2.4.1.337). Catalysed by 1,2-diacylglycerol 3-alpha-glucosyltransferase: SPG_0997.
UDP-D-galactose + alpha-Glc-DAG => GalGlc-DAG. UDP-D-galactose + alpha-Glc-DAG <=> UDP + GalGlc-DAG (R12903, EC 2.4.1.-). Catalysed by 1,2-diacylglycerol-3-alpha-glucose alpha-1,2-galactosyltransferase: SPG_0996.

## Other genes on the map
SPG_1309: transcriptional regulator, LytR family [K01005; EC 2.7.8.-]
SPG_1851: transcriptional regulator, putative [K01005; EC 2.7.8.-]
